Pentose phosphate pathway in Mycoplasmoides pneumoniae 39443
Subsystem of 1263761.3 (emmamglass/Bacterial_Pathogens_GENRE_Database), a genome-scale metabolic model of Mycoplasmoides pneumoniae 39443. It holds 6 reactions and 5 genes.
The model file names no subsystems; reactions are grouped by the subsystem or pathway that their identifiers have in BiGG, VMH, KEGG or MetaCyc, so a group may be only a fragment of its pathway.
The model names genes by KEGG entries, such as mpn:MPN063. These are probably homologs, not this organism's own genes.

- deoxyribose-5-phosphate ⇌ Glyceraldehyde3-phosphate + Acetaldehyde in the cytosol. 2-Deoxy-D-Ribose-5-Phosphate Acetaldehyde-Lyase (D-Glyceraldehyde-3-Phosphate-Forming) (EC 4.1.2.4), encoded by mpn:MPN063.
- alpha-D-Ribose 5-phosphate + D-Xylulose5-phosphate ⇌ Sedoheptulose7-phosphate + Glyceraldehyde3-phosphate in the cytosol. Transketolase (EC 2.2.1.1), encoded by mpm:MPNA0820.
- D-Xylulose5-phosphate + D-Erythrose4-phosphate ⇌ Glyceraldehyde3-phosphate + 6-O-phosphonato-beta-D-fructofuranose in the cytosol. D-Fructose 6-phosphate:D-glyceraldehyde-3-phosphate glycolaldehyde transferase (EC 2.2.1.1), encoded by mpm:MPNA0820.
- ribose-5-phosphate + ATP ⇌ AMP + H+ + PRPP in the cytosol. 5-phosphoribose pyrophosphorylase (EC 2.7.6.1), encoded by mpj:MPNE_0082.
- ribose-5-phosphate ⇌ D-Ribulose5-phosphate in the cytosol. 5-phosphoribose isomerase (EC 5.3.1.6), encoded by mpn:MPN595.
- D-Ribulose5-phosphate ⇌ D-Xylulose5-phosphate in the cytosol. Erythrose-4-Phosphate Epimerase (EC 5.1.3.1), encoded by mpj:MPNE_0283.

Genes: mpj:MPNE_0283, mpn:MPN063, mpj:MPNE_0082, mpn:MPN595, mpm:MPNA0820